iSS1393 (opencobra/cobratoolbox): CYP Metabolism
Organism: Mus musculus
12 reactions and 9 genes.

1. Fatty acid omega-hydroxylase
   O2 + H+ + NADPH + Dodecanoate (n-C12:0) -> H2O + NADP+ + omega hydroxy dodecanoate (n-C12:0)  (cytosol)
   Genes: Cyp4a10

2. Fatty acid omega-hydroxylase
   O2 + H+ + NADPH + tetradecanoate (n-C14:0) -> H2O + NADP+ + omega hydroxy tetradecanoate (n-C14:0)  (cytosol)
   Genes: Cyp4a10

3. Fatty acid omega-hydroxylase, EC 1.14.13.
   O2 + H+ + NADPH + Hexadecanoate (n-C16:0) -> H2O + NADP+ + omega hydroxy hexadecanoate (n-C16:0)  (cytosol)
   Genes: Cyp4a10

4. cytochrome P450 2C18
   0.5 O2 + H+ + NADPH + antipyrine -> NADP+ + demethylated antipyrine + Methanol  (cytosol)
   Genes: Cyp2c55

5. cytochrome P450 2C19
   O2 + H+ + NADPH + Omeprazole c -> H2O + NADP+ + 5 hydroxy omeprazole  (cytosol)
   Genes: Cyp2c54

6. cytochrome P450 2C8
   O2 + H+ + NADPH + paclitaxel -> H2O + NADP+ + 6 alpha hydroxy taxol/ 6 alpha hydroxy paclitaxel  (cytosol)
   Genes: Cyp2c66 or Cyp2c66

7. cytochrome P450 2D6
   O2 + H+ + NADPH + Debrisoquine c -> H2O + NADP+ + 4 hydroxy debrisoquine  (cytosol)
   Genes: Cyp2d22

8. cytochrome P450 2E1
   O2 + H+ + NADPH + 4-nitrophenolate -> H2O + 2-hydroxy-4-nitrophenolate + NADP+  (cytosol)
   Genes: Cyp2e1

9. cytochrome P450 2F1
   O2 + H+ + NADPH + naphthalene -> H2O + NADP+ + naphthalene epoxide  (cytosol)
   Genes: Cyp2f2

10. cytochrome P450 3A4
   O2 + H+ + NADPH + Nifedipine c -> H2O + NADP+ + hydroxy nifedipine  (cytosol)
   Genes: Cyp3a41b

11. cytochrome P450 3A5
   O2 + H+ + NADPH + aflatoxin B1 -> H2O + NADP+ + aflatoxin B1 exo-8,9-epoxide  (cytosol)

12. cytochrome p450 4F12/4F2
   O2 + H+ + NADPH + Ebastine c -> H2O + NADP+ + hydroxylated ebastine  (endoplasmic reticulum)
   Genes: Cyp4f14

Genes: Cyp4a10, Cyp2c55, Cyp2c54, Cyp2c66, Cyp2d22, Cyp2e1, Cyp2f2, Cyp3a41b, Cyp4f14